One subsystem of SRR9206313.asm1 (Gibbons-Lab/2021_microbiome_course_data), a genome-scale metabolic model of an organism or community that the file does not name: 15 reactions and 21 genes.
The model file names no subsystems; reactions are grouped by the subsystem or pathway that their identifiers have in BiGG, VMH, KEGG or MetaCyc, so a group may be only a fragment of its pathway.

- L-Aspartate + ATP <-> 4-Phospho-L-aspartate + ADP in the cytosol. Aspartate kinase (EC 2.7.2.4), encoded by k141_35_8 or k141_47_136.
- L-Aspartate 4-semialdehyde + NADP+ + Phosphate <-> 4-Phospho-L-aspartate + H+ + NADPH in the cytosol. Aspartate-semialdehyde dehydrogenase (EC 1.2.1.11), encoded by k141_94_65.
- L-Allo-threonine + NADP+ <-> L-2-Amino-3-oxobutanoate + H+ + NADPH in the cytosol. L-allo-threonine dehydrogenase (EC 1.1.1.381), encoded by k141_106_28.
- L-Homoserine + NADP+ <-> L-Aspartate 4-semialdehyde + H+ + NADPH in the cytosol. Homoserine dehydrogenase (NADPH) (EC 1.1.1.3), encoded by k141_35_8.
- L-Aspartate 4-semialdehyde + Pyruvate -> 2,3-Dihydrodipicolinate + 2 H2O + H+ in the cytosol. Dihydrodipicolinate synthase, encoded by k141_96_351.
- 2,3-Dihydrodipicolinate + H+ + NADPH -> NADP+ + 2,3,4,5-Tetrahydrodipicolinate in the cytosol. Dihydrodipicolinate reductase (NADPH) (EC 1.3.1.26), encoded by k141_28_20.
- H2O + Succinyl-CoA + 2,3,4,5-Tetrahydrodipicolinate -> CoA + N-Succinyl-2-L-amino-6-oxoheptanedioate in the cytosol. Tetrahydrodipicolinate succinylase (EC 2.3.1.117), encoded by k141_47_47 or k141_72_18.
- 2-Oxoglutarate + N-Succinyl-LL-2,6-diaminoheptanedioate <-> L-Glutamate + N-Succinyl-2-L-amino-6-oxoheptanedioate in the cytosol. Succinyldiaminopimelate transaminase (EC 2.6.1.17), encoded by k141_11_39 or k141_33_38 or k141_46_101 or k141_72_123 or k141_99_62.
- H2O + N-Succinyl-LL-2,6-diaminoheptanedioate -> LL-2,6-Diaminoheptanedioate + Succinate in the cytosol. Succinyl-diaminopimelate desuccinylase (EC 3.5.1.18), encoded by k141_135_57.
- LL-2,6-Diaminoheptanedioate <-> Meso-2,6-Diaminoheptanedioate in the cytosol. Diaminopimelate epimerase (EC 5.1.1.7), encoded by k141_60_12.
- Meso-2,6-Diaminoheptanedioate + H+ -> CO2 + L-Lysine in the cytosol. Diaminopimelate decarboxylase (EC 4.1.1.20), encoded by k141_47_137.
- H+ + L-Lysine -> 1,5-Diaminopentane + CO2 in the cytosol. Lysine decarboxylase (EC 4.1.1.18), encoded by k141_85_45.
- L-Allo-threonine -> Acetaldehyde + Glycine in the cytosol. L-allo-Threonine Aldolase, encoded by k141_119_70 or k141_27_47.
- H2O + O-Phospho-L-homoserine -> Phosphate + L-Threonine in the cytosol. Threonine synthase (EC 4.2.3.1), encoded by k141_35_10.
- L-Threonine -> Acetaldehyde + Glycine in the cytosol. Threonine aldolase (EC 4.1.2.48, 4.1.2.5), encoded by k141_119_70 or k141_27_47 or k141_47_17.

Subsystem: Threonine and Lysine Metabolism